pcSecPichia_NG (edkerk/pcSecYeastSpecies): Reactions with no subsystem (part 76 of 116)
Organism: Komagataella phaffii GS115
18053 reactions and 849 genes.

15311. r_PAS_chr1-3_0033_peptide_translation
   1378 H2O + 689 ATP + 689 GTP + 17 L-Tyrosyl-tRNA(Tyr) + 23 L-Alanyl-tRNA(Ala) + 11 L-Arginyl-tRNA(Arg) + 13 L-Asparaginyl-tRNA(Asn) + L-Cysteinyl-tRNA(Cys) + 6 L-Glutaminyl-tRNA(Gln) + 20 Glycyl-tRNA(Gly) + 13 L-Histidyl-tRNA(His) + 24 L-Isoleucyl-tRNA(Ile) + 26 L-Leucyl-tRNA(Leu) + 24 L-Lysine-tRNA (Lys) + 11 L-Methionyl-tRNA (Met) + 19 L-Phenylalanyl-tRNA(Phe) + 11 L-Prolyl-tRNA(Pro) + 25 L-Seryl-tRNA(Ser) + 18 L-Threonyl-tRNA(Thr) + 5 L-Tryptophanyl-tRNA(Trp) + 25 L-Valyl-tRNA(Val) + 28 L-Aspartyl-tRNA(Asp) + 24 L-Glutamyl-tRNA(Glu) => 1378 H+ + 1378 Phosphate + 689 ADP + 689 GDP + 17 tRNA(Tyr) + 23 tRNA(Ala) + 11 tRNA(Arg) + 13 tRNA(Asn) + tRNA(Cys) + 6 tRNA(Gln) + 20 tRNA(Gly) + 13 tRNA(His) + 24 tRNA(Ile) + 26 tRNA(Leu) + 24 tRNA(Lys) + 11 tRNA(Met) + 19 tRNA(Phe) + 11 tRNA(Pro) + 25 tRNA(Ser) + 18 tRNA(Thr) + 5 tRNA(Trp) + 25 tRNA(Val) + 28 tRNA(Asp) + 24 tRNA (Glu) + PAS_chr1-3_0033_peptide  (cytoplasm)

15312. r_PAS_chr1-3_0052_peptide_translation
   1590 H2O + 795 ATP + 795 GTP + 11 L-Tyrosyl-tRNA(Tyr) + 27 L-Alanyl-tRNA(Ala) + 24 L-Arginyl-tRNA(Arg) + 21 L-Asparaginyl-tRNA(Asn) + 12 L-Cysteinyl-tRNA(Cys) + 11 L-Glutaminyl-tRNA(Gln) + 21 Glycyl-tRNA(Gly) + 10 L-Histidyl-tRNA(His) + 24 L-Isoleucyl-tRNA(Ile) + 35 L-Leucyl-tRNA(Leu) + 31 L-Lysine-tRNA (Lys) + 17 L-Methionyl-tRNA (Met) + 11 L-Phenylalanyl-tRNA(Phe) + 16 L-Prolyl-tRNA(Pro) + 27 L-Seryl-tRNA(Ser) + 32 L-Threonyl-tRNA(Thr) + 2 L-Tryptophanyl-tRNA(Trp) + 22 L-Valyl-tRNA(Val) + 14 L-Aspartyl-tRNA(Asp) + 29 L-Glutamyl-tRNA(Glu) => 1590 H+ + 1590 Phosphate + 795 ADP + 795 GDP + 11 tRNA(Tyr) + 27 tRNA(Ala) + 24 tRNA(Arg) + 21 tRNA(Asn) + 12 tRNA(Cys) + 11 tRNA(Gln) + 21 tRNA(Gly) + 10 tRNA(His) + 24 tRNA(Ile) + 35 tRNA(Leu) + 31 tRNA(Lys) + 17 tRNA(Met) + 11 tRNA(Phe) + 16 tRNA(Pro) + 27 tRNA(Ser) + 32 tRNA(Thr) + 2 tRNA(Trp) + 22 tRNA(Val) + 14 tRNA(Asp) + 29 tRNA (Glu) + PAS_chr1-3_0052_peptide  (cytoplasm)

15313. r_PAS_chr1-3_0054_peptide_translation
   3338 H2O + 1669 ATP + 1669 GTP + 32 L-Tyrosyl-tRNA(Tyr) + 53 L-Alanyl-tRNA(Ala) + 40 L-Arginyl-tRNA(Arg) + 41 L-Asparaginyl-tRNA(Asn) + 9 L-Cysteinyl-tRNA(Cys) + 30 L-Glutaminyl-tRNA(Gln) + 47 Glycyl-tRNA(Gly) + 19 L-Histidyl-tRNA(His) + 50 L-Isoleucyl-tRNA(Ile) + 82 L-Leucyl-tRNA(Leu) + 63 L-Lysine-tRNA (Lys) + 20 L-Methionyl-tRNA (Met) + 34 L-Phenylalanyl-tRNA(Phe) + 42 L-Prolyl-tRNA(Pro) + 49 L-Seryl-tRNA(Ser) + 42 L-Threonyl-tRNA(Thr) + 19 L-Tryptophanyl-tRNA(Trp) + 55 L-Valyl-tRNA(Val) + 52 L-Aspartyl-tRNA(Asp) + 55 L-Glutamyl-tRNA(Glu) => 3338 H+ + 3338 Phosphate + 1669 ADP + 1669 GDP + 32 tRNA(Tyr) + 53 tRNA(Ala) + 40 tRNA(Arg) + 41 tRNA(Asn) + 9 tRNA(Cys) + 30 tRNA(Gln) + 47 tRNA(Gly) + 19 tRNA(His) + 50 tRNA(Ile) + 82 tRNA(Leu) + 63 tRNA(Lys) + 20 tRNA(Met) + 34 tRNA(Phe) + 42 tRNA(Pro) + 49 tRNA(Ser) + 42 tRNA(Thr) + 19 tRNA(Trp) + 55 tRNA(Val) + 52 tRNA(Asp) + 55 tRNA (Glu) + PAS_chr1-3_0054_peptide  (cytoplasm)

15314. r_PAS_chr1-3_0066_peptide_translation
   3422 H2O + 1711 ATP + 1711 GTP + 34 L-Tyrosyl-tRNA(Tyr) + 39 L-Alanyl-tRNA(Ala) + 36 L-Arginyl-tRNA(Arg) + 48 L-Asparaginyl-tRNA(Asn) + 7 L-Cysteinyl-tRNA(Cys) + 37 L-Glutaminyl-tRNA(Gln) + 50 Glycyl-tRNA(Gly) + 21 L-Histidyl-tRNA(His) + 63 L-Isoleucyl-tRNA(Ile) + 96 L-Leucyl-tRNA(Leu) + 36 L-Lysine-tRNA (Lys) + 23 L-Methionyl-tRNA (Met) + 58 L-Phenylalanyl-tRNA(Phe) + 21 L-Prolyl-tRNA(Pro) + 70 L-Seryl-tRNA(Ser) + 49 L-Threonyl-tRNA(Thr) + 13 L-Tryptophanyl-tRNA(Trp) + 59 L-Valyl-tRNA(Val) + 48 L-Aspartyl-tRNA(Asp) + 47 L-Glutamyl-tRNA(Glu) => 3422 H+ + 3422 Phosphate + 1711 ADP + 1711 GDP + 34 tRNA(Tyr) + 39 tRNA(Ala) + 36 tRNA(Arg) + 48 tRNA(Asn) + 7 tRNA(Cys) + 37 tRNA(Gln) + 50 tRNA(Gly) + 21 tRNA(His) + 63 tRNA(Ile) + 96 tRNA(Leu) + 36 tRNA(Lys) + 23 tRNA(Met) + 58 tRNA(Phe) + 21 tRNA(Pro) + 70 tRNA(Ser) + 49 tRNA(Thr) + 13 tRNA(Trp) + 59 tRNA(Val) + 48 tRNA(Asp) + 47 tRNA (Glu) + PAS_chr1-3_0066_peptide  (cytoplasm)

15315. r_PAS_chr1-3_0070_peptide_translation
   1166 H2O + 583 ATP + 583 GTP + 14 L-Tyrosyl-tRNA(Tyr) + 13 L-Alanyl-tRNA(Ala) + 8 L-Arginyl-tRNA(Arg) + 22 L-Asparaginyl-tRNA(Asn) + L-Cysteinyl-tRNA(Cys) + 9 L-Glutaminyl-tRNA(Gln) + 18 Glycyl-tRNA(Gly) + 7 L-Histidyl-tRNA(His) + 18 L-Isoleucyl-tRNA(Ile) + 22 L-Leucyl-tRNA(Leu) + 26 L-Lysine-tRNA (Lys) + 5 L-Methionyl-tRNA (Met) + 15 L-Phenylalanyl-tRNA(Phe) + 14 L-Prolyl-tRNA(Pro) + 16 L-Seryl-tRNA(Ser) + 16 L-Threonyl-tRNA(Thr) + 5 L-Tryptophanyl-tRNA(Trp) + 20 L-Valyl-tRNA(Val) + 18 L-Aspartyl-tRNA(Asp) + 24 L-Glutamyl-tRNA(Glu) => 1166 H+ + 1166 Phosphate + 583 ADP + 583 GDP + 14 tRNA(Tyr) + 13 tRNA(Ala) + 8 tRNA(Arg) + 22 tRNA(Asn) + tRNA(Cys) + 9 tRNA(Gln) + 18 tRNA(Gly) + 7 tRNA(His) + 18 tRNA(Ile) + 22 tRNA(Leu) + 26 tRNA(Lys) + 5 tRNA(Met) + 15 tRNA(Phe) + 14 tRNA(Pro) + 16 tRNA(Ser) + 16 tRNA(Thr) + 5 tRNA(Trp) + 20 tRNA(Val) + 18 tRNA(Asp) + 24 tRNA (Glu) + PAS_chr1-3_0070_peptide  (cytoplasm)

15316. r_PAS_chr1-3_0078_peptide_translation
   2174 H2O + 1087 ATP + 1087 GTP + 11 L-Tyrosyl-tRNA(Tyr) + 38 L-Alanyl-tRNA(Ala) + 29 L-Arginyl-tRNA(Arg) + 18 L-Asparaginyl-tRNA(Asn) + 9 L-Cysteinyl-tRNA(Cys) + 30 L-Glutaminyl-tRNA(Gln) + 38 Glycyl-tRNA(Gly) + 8 L-Histidyl-tRNA(His) + 30 L-Isoleucyl-tRNA(Ile) + 70 L-Leucyl-tRNA(Leu) + 29 L-Lysine-tRNA (Lys) + 5 L-Methionyl-tRNA (Met) + 15 L-Phenylalanyl-tRNA(Phe) + 23 L-Prolyl-tRNA(Pro) + 39 L-Seryl-tRNA(Ser) + 28 L-Threonyl-tRNA(Thr) + 4 L-Tryptophanyl-tRNA(Trp) + 50 L-Valyl-tRNA(Val) + 33 L-Aspartyl-tRNA(Asp) + 36 L-Glutamyl-tRNA(Glu) => 2174 H+ + 2174 Phosphate + 1087 ADP + 1087 GDP + 11 tRNA(Tyr) + 38 tRNA(Ala) + 29 tRNA(Arg) + 18 tRNA(Asn) + 9 tRNA(Cys) + 30 tRNA(Gln) + 38 tRNA(Gly) + 8 tRNA(His) + 30 tRNA(Ile) + 70 tRNA(Leu) + 29 tRNA(Lys) + 5 tRNA(Met) + 15 tRNA(Phe) + 23 tRNA(Pro) + 39 tRNA(Ser) + 28 tRNA(Thr) + 4 tRNA(Trp) + 50 tRNA(Val) + 33 tRNA(Asp) + 36 tRNA (Glu) + PAS_chr1-3_0078_peptide  (cytoplasm)

15317. r_PAS_chr1-3_0081_peptide_translation
   2734 H2O + 1367 ATP + 1367 GTP + 23 L-Tyrosyl-tRNA(Tyr) + 53 L-Alanyl-tRNA(Ala) + 35 L-Arginyl-tRNA(Arg) + 23 L-Asparaginyl-tRNA(Asn) + 8 L-Cysteinyl-tRNA(Cys) + 21 L-Glutaminyl-tRNA(Gln) + 37 Glycyl-tRNA(Gly) + 11 L-Histidyl-tRNA(His) + 50 L-Isoleucyl-tRNA(Ile) + 73 L-Leucyl-tRNA(Leu) + 51 L-Lysine-tRNA (Lys) + 14 L-Methionyl-tRNA (Met) + 32 L-Phenylalanyl-tRNA(Phe) + 33 L-Prolyl-tRNA(Pro) + 52 L-Seryl-tRNA(Ser) + 45 L-Threonyl-tRNA(Thr) + 4 L-Tryptophanyl-tRNA(Trp) + 47 L-Valyl-tRNA(Val) + 23 L-Aspartyl-tRNA(Asp) + 48 L-Glutamyl-tRNA(Glu) => 2734 H+ + 2734 Phosphate + 1367 ADP + 1367 GDP + 23 tRNA(Tyr) + 53 tRNA(Ala) + 35 tRNA(Arg) + 23 tRNA(Asn) + 8 tRNA(Cys) + 21 tRNA(Gln) + 37 tRNA(Gly) + 11 tRNA(His) + 50 tRNA(Ile) + 73 tRNA(Leu) + 51 tRNA(Lys) + 14 tRNA(Met) + 32 tRNA(Phe) + 33 tRNA(Pro) + 52 tRNA(Ser) + 45 tRNA(Thr) + 4 tRNA(Trp) + 47 tRNA(Val) + 23 tRNA(Asp) + 48 tRNA (Glu) + PAS_chr1-3_0081_peptide  (cytoplasm)

15318. r_PAS_chr1-3_0083_peptide_translation
   8830 H2O + 4415 ATP + 4415 GTP + 94 L-Tyrosyl-tRNA(Tyr) + 100 L-Alanyl-tRNA(Ala) + 106 L-Arginyl-tRNA(Arg) + 131 L-Asparaginyl-tRNA(Asn) + 38 L-Cysteinyl-tRNA(Cys) + 86 L-Glutaminyl-tRNA(Gln) + 98 Glycyl-tRNA(Gly) + 44 L-Histidyl-tRNA(His) + 137 L-Isoleucyl-tRNA(Ile) + 233 L-Leucyl-tRNA(Leu) + 176 L-Lysine-tRNA (Lys) + 43 L-Methionyl-tRNA (Met) + 109 L-Phenylalanyl-tRNA(Phe) + 82 L-Prolyl-tRNA(Pro) + 162 L-Seryl-tRNA(Ser) + 117 L-Threonyl-tRNA(Thr) + 28 L-Tryptophanyl-tRNA(Trp) + 122 L-Valyl-tRNA(Val) + 131 L-Aspartyl-tRNA(Asp) + 170 L-Glutamyl-tRNA(Glu) => 8830 H+ + 8830 Phosphate + 4415 ADP + 4415 GDP + 94 tRNA(Tyr) + 100 tRNA(Ala) + 106 tRNA(Arg) + 131 tRNA(Asn) + 38 tRNA(Cys) + 86 tRNA(Gln) + 98 tRNA(Gly) + 44 tRNA(His) + 137 tRNA(Ile) + 233 tRNA(Leu) + 176 tRNA(Lys) + 43 tRNA(Met) + 109 tRNA(Phe) + 82 tRNA(Pro) + 162 tRNA(Ser) + 117 tRNA(Thr) + 28 tRNA(Trp) + 122 tRNA(Val) + 131 tRNA(Asp) + 170 tRNA (Glu) + PAS_chr1-3_0083_peptide  (cytoplasm)

15319. r_PAS_chr1-3_0094_peptide_translation
   1770 H2O + 885 ATP + 885 GTP + 7 L-Tyrosyl-tRNA(Tyr) + 49 L-Alanyl-tRNA(Ala) + 23 L-Arginyl-tRNA(Arg) + 13 L-Asparaginyl-tRNA(Asn) + 11 L-Glutaminyl-tRNA(Gln) + 27 Glycyl-tRNA(Gly) + 2 L-Histidyl-tRNA(His) + 25 L-Isoleucyl-tRNA(Ile) + 33 L-Leucyl-tRNA(Leu) + 38 L-Lysine-tRNA (Lys) + 19 L-Methionyl-tRNA (Met) + 15 L-Phenylalanyl-tRNA(Phe) + 29 L-Prolyl-tRNA(Pro) + 26 L-Seryl-tRNA(Ser) + 32 L-Threonyl-tRNA(Thr) + L-Tryptophanyl-tRNA(Trp) + 32 L-Valyl-tRNA(Val) + 20 L-Aspartyl-tRNA(Asp) + 40 L-Glutamyl-tRNA(Glu) => 1770 H+ + 1770 Phosphate + 885 ADP + 885 GDP + 7 tRNA(Tyr) + 49 tRNA(Ala) + 23 tRNA(Arg) + 13 tRNA(Asn) + 11 tRNA(Gln) + 27 tRNA(Gly) + 2 tRNA(His) + 25 tRNA(Ile) + 33 tRNA(Leu) + 38 tRNA(Lys) + 19 tRNA(Met) + 15 tRNA(Phe) + 29 tRNA(Pro) + 26 tRNA(Ser) + 32 tRNA(Thr) + tRNA(Trp) + 32 tRNA(Val) + 20 tRNA(Asp) + 40 tRNA (Glu) + PAS_chr1-3_0094_peptide  (cytoplasm)

15320. r_PAS_chr1-3_0100_peptide_translation
   7354 H2O + 3677 ATP + 3677 GTP + 70 L-Tyrosyl-tRNA(Tyr) + 105 L-Alanyl-tRNA(Ala) + 80 L-Arginyl-tRNA(Arg) + 95 L-Asparaginyl-tRNA(Asn) + 33 L-Cysteinyl-tRNA(Cys) + 68 L-Glutaminyl-tRNA(Gln) + 74 Glycyl-tRNA(Gly) + 41 L-Histidyl-tRNA(His) + 123 L-Isoleucyl-tRNA(Ile) + 222 L-Leucyl-tRNA(Leu) + 110 L-Lysine-tRNA (Lys) + 30 L-Methionyl-tRNA (Met) + 116 L-Phenylalanyl-tRNA(Phe) + 74 L-Prolyl-tRNA(Pro) + 170 L-Seryl-tRNA(Ser) + 102 L-Threonyl-tRNA(Thr) + 16 L-Tryptophanyl-tRNA(Trp) + 106 L-Valyl-tRNA(Val) + 95 L-Aspartyl-tRNA(Asp) + 108 L-Glutamyl-tRNA(Glu) => 7354 H+ + 7354 Phosphate + 3677 ADP + 3677 GDP + 70 tRNA(Tyr) + 105 tRNA(Ala) + 80 tRNA(Arg) + 95 tRNA(Asn) + 33 tRNA(Cys) + 68 tRNA(Gln) + 74 tRNA(Gly) + 41 tRNA(His) + 123 tRNA(Ile) + 222 tRNA(Leu) + 110 tRNA(Lys) + 30 tRNA(Met) + 116 tRNA(Phe) + 74 tRNA(Pro) + 170 tRNA(Ser) + 102 tRNA(Thr) + 16 tRNA(Trp) + 106 tRNA(Val) + 95 tRNA(Asp) + 108 tRNA (Glu) + PAS_chr1-3_0100_peptide  (cytoplasm)

15321. r_PAS_chr1-3_0104_peptide_translation
   3126 H2O + 1563 ATP + 1563 GTP + 25 L-Tyrosyl-tRNA(Tyr) + 73 L-Alanyl-tRNA(Ala) + 31 L-Arginyl-tRNA(Arg) + 43 L-Asparaginyl-tRNA(Asn) + 9 L-Cysteinyl-tRNA(Cys) + 23 L-Glutaminyl-tRNA(Gln) + 74 Glycyl-tRNA(Gly) + 16 L-Histidyl-tRNA(His) + 49 L-Isoleucyl-tRNA(Ile) + 64 L-Leucyl-tRNA(Leu) + 46 L-Lysine-tRNA (Lys) + 17 L-Methionyl-tRNA (Met) + 25 L-Phenylalanyl-tRNA(Phe) + 42 L-Prolyl-tRNA(Pro) + 43 L-Seryl-tRNA(Ser) + 51 L-Threonyl-tRNA(Thr) + 10 L-Tryptophanyl-tRNA(Trp) + 49 L-Valyl-tRNA(Val) + 49 L-Aspartyl-tRNA(Asp) + 42 L-Glutamyl-tRNA(Glu) => 3126 H+ + 3126 Phosphate + 1563 ADP + 1563 GDP + 25 tRNA(Tyr) + 73 tRNA(Ala) + 31 tRNA(Arg) + 43 tRNA(Asn) + 9 tRNA(Cys) + 23 tRNA(Gln) + 74 tRNA(Gly) + 16 tRNA(His) + 49 tRNA(Ile) + 64 tRNA(Leu) + 46 tRNA(Lys) + 17 tRNA(Met) + 25 tRNA(Phe) + 42 tRNA(Pro) + 43 tRNA(Ser) + 51 tRNA(Thr) + 10 tRNA(Trp) + 49 tRNA(Val) + 49 tRNA(Asp) + 42 tRNA (Glu) + PAS_chr1-3_0104_peptide  (cytoplasm)

15322. r_PAS_chr1-3_0117_peptide_translation
   322 H2O + 161 ATP + 161 GTP + 8 L-Tyrosyl-tRNA(Tyr) + 8 L-Alanyl-tRNA(Ala) + 6 L-Arginyl-tRNA(Arg) + 2 L-Asparaginyl-tRNA(Asn) + L-Glutaminyl-tRNA(Gln) + 4 Glycyl-tRNA(Gly) + 4 L-Histidyl-tRNA(His) + 3 L-Isoleucyl-tRNA(Ile) + 7 L-Leucyl-tRNA(Leu) + 3 L-Lysine-tRNA (Lys) + 4 L-Methionyl-tRNA (Met) + 3 L-Phenylalanyl-tRNA(Phe) + 9 L-Prolyl-tRNA(Pro) + 2 L-Seryl-tRNA(Ser) + 4 L-Threonyl-tRNA(Thr) + L-Tryptophanyl-tRNA(Trp) + 4 L-Valyl-tRNA(Val) + 6 L-Aspartyl-tRNA(Asp) + L-Glutamyl-tRNA(Glu) => 322 H+ + 322 Phosphate + 161 ADP + 161 GDP + 8 tRNA(Tyr) + 8 tRNA(Ala) + 6 tRNA(Arg) + 2 tRNA(Asn) + tRNA(Gln) + 4 tRNA(Gly) + 4 tRNA(His) + 3 tRNA(Ile) + 7 tRNA(Leu) + 3 tRNA(Lys) + 4 tRNA(Met) + 3 tRNA(Phe) + 9 tRNA(Pro) + 2 tRNA(Ser) + 4 tRNA(Thr) + tRNA(Trp) + 4 tRNA(Val) + 6 tRNA(Asp) + tRNA (Glu) + PAS_chr1-3_0117_peptide  (cytoplasm)

15323. r_PAS_chr1-3_0122_peptide_translation
   2018 H2O + 1009 ATP + 1009 GTP + 12 L-Tyrosyl-tRNA(Tyr) + 24 L-Alanyl-tRNA(Ala) + 24 L-Arginyl-tRNA(Arg) + 28 L-Asparaginyl-tRNA(Asn) + 3 L-Cysteinyl-tRNA(Cys) + 20 L-Glutaminyl-tRNA(Gln) + 32 Glycyl-tRNA(Gly) + 16 L-Histidyl-tRNA(His) + 32 L-Isoleucyl-tRNA(Ile) + 53 L-Leucyl-tRNA(Leu) + 35 L-Lysine-tRNA (Lys) + 9 L-Methionyl-tRNA (Met) + 22 L-Phenylalanyl-tRNA(Phe) + 17 L-Prolyl-tRNA(Pro) + 36 L-Seryl-tRNA(Ser) + 32 L-Threonyl-tRNA(Thr) + 3 L-Tryptophanyl-tRNA(Trp) + 43 L-Valyl-tRNA(Val) + 33 L-Aspartyl-tRNA(Asp) + 30 L-Glutamyl-tRNA(Glu) => 2018 H+ + 2018 Phosphate + 1009 ADP + 1009 GDP + 12 tRNA(Tyr) + 24 tRNA(Ala) + 24 tRNA(Arg) + 28 tRNA(Asn) + 3 tRNA(Cys) + 20 tRNA(Gln) + 32 tRNA(Gly) + 16 tRNA(His) + 32 tRNA(Ile) + 53 tRNA(Leu) + 35 tRNA(Lys) + 9 tRNA(Met) + 22 tRNA(Phe) + 17 tRNA(Pro) + 36 tRNA(Ser) + 32 tRNA(Thr) + 3 tRNA(Trp) + 43 tRNA(Val) + 33 tRNA(Asp) + 30 tRNA (Glu) + PAS_chr1-3_0122_peptide  (cytoplasm)

15324. r_PAS_chr1-3_0130_peptide_translation
   1150 H2O + 575 ATP + 575 GTP + 14 L-Tyrosyl-tRNA(Tyr) + 13 L-Alanyl-tRNA(Ala) + 13 L-Arginyl-tRNA(Arg) + 14 L-Asparaginyl-tRNA(Asn) + 5 L-Cysteinyl-tRNA(Cys) + 7 L-Glutaminyl-tRNA(Gln) + 11 Glycyl-tRNA(Gly) + 10 L-Histidyl-tRNA(His) + 19 L-Isoleucyl-tRNA(Ile) + 38 L-Leucyl-tRNA(Leu) + 23 L-Lysine-tRNA (Lys) + 8 L-Methionyl-tRNA (Met) + 11 L-Phenylalanyl-tRNA(Phe) + 11 L-Prolyl-tRNA(Pro) + 18 L-Seryl-tRNA(Ser) + 8 L-Threonyl-tRNA(Thr) + 2 L-Tryptophanyl-tRNA(Trp) + 17 L-Valyl-tRNA(Val) + 26 L-Aspartyl-tRNA(Asp) + 19 L-Glutamyl-tRNA(Glu) => 1150 H+ + 1150 Phosphate + 575 ADP + 575 GDP + 14 tRNA(Tyr) + 13 tRNA(Ala) + 13 tRNA(Arg) + 14 tRNA(Asn) + 5 tRNA(Cys) + 7 tRNA(Gln) + 11 tRNA(Gly) + 10 tRNA(His) + 19 tRNA(Ile) + 38 tRNA(Leu) + 23 tRNA(Lys) + 8 tRNA(Met) + 11 tRNA(Phe) + 11 tRNA(Pro) + 18 tRNA(Ser) + 8 tRNA(Thr) + 2 tRNA(Trp) + 17 tRNA(Val) + 26 tRNA(Asp) + 19 tRNA (Glu) + PAS_chr1-3_0130_peptide  (cytoplasm)

15325. r_PAS_chr1-3_0138_peptide_translation
   1610 H2O + 805 ATP + 805 GTP + 23 L-Tyrosyl-tRNA(Tyr) + 14 L-Alanyl-tRNA(Ala) + 20 L-Arginyl-tRNA(Arg) + 19 L-Asparaginyl-tRNA(Asn) + 7 L-Cysteinyl-tRNA(Cys) + 16 L-Glutaminyl-tRNA(Gln) + 22 Glycyl-tRNA(Gly) + 8 L-Histidyl-tRNA(His) + 21 L-Isoleucyl-tRNA(Ile) + 32 L-Leucyl-tRNA(Leu) + 25 L-Lysine-tRNA (Lys) + 15 L-Methionyl-tRNA (Met) + 28 L-Phenylalanyl-tRNA(Phe) + 13 L-Prolyl-tRNA(Pro) + 36 L-Seryl-tRNA(Ser) + 17 L-Threonyl-tRNA(Thr) + 6 L-Tryptophanyl-tRNA(Trp) + 20 L-Valyl-tRNA(Val) + 32 L-Aspartyl-tRNA(Asp) + 28 L-Glutamyl-tRNA(Glu) => 1610 H+ + 1610 Phosphate + 805 ADP + 805 GDP + 23 tRNA(Tyr) + 14 tRNA(Ala) + 20 tRNA(Arg) + 19 tRNA(Asn) + 7 tRNA(Cys) + 16 tRNA(Gln) + 22 tRNA(Gly) + 8 tRNA(His) + 21 tRNA(Ile) + 32 tRNA(Leu) + 25 tRNA(Lys) + 15 tRNA(Met) + 28 tRNA(Phe) + 13 tRNA(Pro) + 36 tRNA(Ser) + 17 tRNA(Thr) + 6 tRNA(Trp) + 20 tRNA(Val) + 32 tRNA(Asp) + 28 tRNA (Glu) + PAS_chr1-3_0138_peptide  (cytoplasm)

15326. r_PAS_chr1-3_0153_peptide_translation
   2038 H2O + 1019 ATP + 1019 GTP + 22 L-Tyrosyl-tRNA(Tyr) + 26 L-Alanyl-tRNA(Ala) + 20 L-Arginyl-tRNA(Arg) + 22 L-Asparaginyl-tRNA(Asn) + 10 L-Cysteinyl-tRNA(Cys) + 9 L-Glutaminyl-tRNA(Gln) + 47 Glycyl-tRNA(Gly) + 6 L-Histidyl-tRNA(His) + 49 L-Isoleucyl-tRNA(Ile) + 63 L-Leucyl-tRNA(Leu) + 15 L-Lysine-tRNA (Lys) + 14 L-Methionyl-tRNA (Met) + 37 L-Phenylalanyl-tRNA(Phe) + 18 L-Prolyl-tRNA(Pro) + 45 L-Seryl-tRNA(Ser) + 31 L-Threonyl-tRNA(Thr) + 10 L-Tryptophanyl-tRNA(Trp) + 32 L-Valyl-tRNA(Val) + 12 L-Aspartyl-tRNA(Asp) + 21 L-Glutamyl-tRNA(Glu) => 2038 H+ + 2038 Phosphate + 1019 ADP + 1019 GDP + 22 tRNA(Tyr) + 26 tRNA(Ala) + 20 tRNA(Arg) + 22 tRNA(Asn) + 10 tRNA(Cys) + 9 tRNA(Gln) + 47 tRNA(Gly) + 6 tRNA(His) + 49 tRNA(Ile) + 63 tRNA(Leu) + 15 tRNA(Lys) + 14 tRNA(Met) + 37 tRNA(Phe) + 18 tRNA(Pro) + 45 tRNA(Ser) + 31 tRNA(Thr) + 10 tRNA(Trp) + 32 tRNA(Val) + 12 tRNA(Asp) + 21 tRNA (Glu) + PAS_chr1-3_0153_peptide  (cytoplasm)

15327. r_PAS_chr1-3_0156_peptide_translation
   1158 H2O + 579 ATP + 579 GTP + 10 L-Tyrosyl-tRNA(Tyr) + 19 L-Alanyl-tRNA(Ala) + 6 L-Arginyl-tRNA(Arg) + 8 L-Asparaginyl-tRNA(Asn) + 2 L-Cysteinyl-tRNA(Cys) + 9 L-Glutaminyl-tRNA(Gln) + 15 Glycyl-tRNA(Gly) + 2 L-Histidyl-tRNA(His) + 14 L-Isoleucyl-tRNA(Ile) + 34 L-Leucyl-tRNA(Leu) + 26 L-Lysine-tRNA (Lys) + 6 L-Methionyl-tRNA (Met) + 15 L-Phenylalanyl-tRNA(Phe) + 13 L-Prolyl-tRNA(Pro) + 23 L-Seryl-tRNA(Ser) + 28 L-Threonyl-tRNA(Thr) + 2 L-Tryptophanyl-tRNA(Trp) + 23 L-Valyl-tRNA(Val) + 17 L-Aspartyl-tRNA(Asp) + 17 L-Glutamyl-tRNA(Glu) => 1158 H+ + 1158 Phosphate + 579 ADP + 579 GDP + 10 tRNA(Tyr) + 19 tRNA(Ala) + 6 tRNA(Arg) + 8 tRNA(Asn) + 2 tRNA(Cys) + 9 tRNA(Gln) + 15 tRNA(Gly) + 2 tRNA(His) + 14 tRNA(Ile) + 34 tRNA(Leu) + 26 tRNA(Lys) + 6 tRNA(Met) + 15 tRNA(Phe) + 13 tRNA(Pro) + 23 tRNA(Ser) + 28 tRNA(Thr) + 2 tRNA(Trp) + 23 tRNA(Val) + 17 tRNA(Asp) + 17 tRNA (Glu) + PAS_chr1-3_0156_peptide  (cytoplasm)

15328. r_PAS_chr1-3_0185_peptide_translation
   1826 H2O + 913 ATP + 913 GTP + 17 L-Tyrosyl-tRNA(Tyr) + 27 L-Alanyl-tRNA(Ala) + 27 L-Arginyl-tRNA(Arg) + 18 L-Asparaginyl-tRNA(Asn) + 3 L-Cysteinyl-tRNA(Cys) + 25 L-Glutaminyl-tRNA(Gln) + 26 Glycyl-tRNA(Gly) + 20 L-Histidyl-tRNA(His) + 34 L-Isoleucyl-tRNA(Ile) + 41 L-Leucyl-tRNA(Leu) + 43 L-Lysine-tRNA (Lys) + 11 L-Methionyl-tRNA (Met) + 12 L-Phenylalanyl-tRNA(Phe) + 14 L-Prolyl-tRNA(Pro) + 25 L-Seryl-tRNA(Ser) + 23 L-Threonyl-tRNA(Thr) + 8 L-Tryptophanyl-tRNA(Trp) + 17 L-Valyl-tRNA(Val) + 23 L-Aspartyl-tRNA(Asp) + 42 L-Glutamyl-tRNA(Glu) => 1826 H+ + 1826 Phosphate + 913 ADP + 913 GDP + 17 tRNA(Tyr) + 27 tRNA(Ala) + 27 tRNA(Arg) + 18 tRNA(Asn) + 3 tRNA(Cys) + 25 tRNA(Gln) + 26 tRNA(Gly) + 20 tRNA(His) + 34 tRNA(Ile) + 41 tRNA(Leu) + 43 tRNA(Lys) + 11 tRNA(Met) + 12 tRNA(Phe) + 14 tRNA(Pro) + 25 tRNA(Ser) + 23 tRNA(Thr) + 8 tRNA(Trp) + 17 tRNA(Val) + 23 tRNA(Asp) + 42 tRNA (Glu) + PAS_chr1-3_0185_peptide  (cytoplasm)

15329. r_PAS_chr1-3_0187_peptide_translation
   1658 H2O + 829 ATP + 829 GTP + 8 L-Tyrosyl-tRNA(Tyr) + 34 L-Alanyl-tRNA(Ala) + 20 L-Arginyl-tRNA(Arg) + 15 L-Asparaginyl-tRNA(Asn) + 4 L-Cysteinyl-tRNA(Cys) + 6 L-Glutaminyl-tRNA(Gln) + 28 Glycyl-tRNA(Gly) + 10 L-Histidyl-tRNA(His) + 24 L-Isoleucyl-tRNA(Ile) + 50 L-Leucyl-tRNA(Leu) + 20 L-Lysine-tRNA (Lys) + 8 L-Methionyl-tRNA (Met) + 21 L-Phenylalanyl-tRNA(Phe) + 20 L-Prolyl-tRNA(Pro) + 38 L-Seryl-tRNA(Ser) + 31 L-Threonyl-tRNA(Thr) + 6 L-Tryptophanyl-tRNA(Trp) + 23 L-Valyl-tRNA(Val) + 17 L-Aspartyl-tRNA(Asp) + 31 L-Glutamyl-tRNA(Glu) => 1658 H+ + 1658 Phosphate + 829 ADP + 829 GDP + 8 tRNA(Tyr) + 34 tRNA(Ala) + 20 tRNA(Arg) + 15 tRNA(Asn) + 4 tRNA(Cys) + 6 tRNA(Gln) + 28 tRNA(Gly) + 10 tRNA(His) + 24 tRNA(Ile) + 50 tRNA(Leu) + 20 tRNA(Lys) + 8 tRNA(Met) + 21 tRNA(Phe) + 20 tRNA(Pro) + 38 tRNA(Ser) + 31 tRNA(Thr) + 6 tRNA(Trp) + 23 tRNA(Val) + 17 tRNA(Asp) + 31 tRNA (Glu) + PAS_chr1-3_0187_peptide  (cytoplasm)

15330. r_PAS_chr1-3_0190_peptide_translation
   574 H2O + 287 ATP + 287 GTP + 5 L-Tyrosyl-tRNA(Tyr) + 5 L-Alanyl-tRNA(Ala) + 7 L-Arginyl-tRNA(Arg) + 7 L-Asparaginyl-tRNA(Asn) + 3 L-Cysteinyl-tRNA(Cys) + 7 L-Glutaminyl-tRNA(Gln) + 5 Glycyl-tRNA(Gly) + 5 L-Histidyl-tRNA(His) + 8 L-Isoleucyl-tRNA(Ile) + 15 L-Leucyl-tRNA(Leu) + 12 L-Lysine-tRNA (Lys) + 3 L-Methionyl-tRNA (Met) + 9 L-Phenylalanyl-tRNA(Phe) + 6 L-Prolyl-tRNA(Pro) + 12 L-Seryl-tRNA(Ser) + 9 L-Threonyl-tRNA(Thr) + 2 L-Tryptophanyl-tRNA(Trp) + 8 L-Valyl-tRNA(Val) + 9 L-Aspartyl-tRNA(Asp) + 6 L-Glutamyl-tRNA(Glu) => 574 H+ + 574 Phosphate + 287 ADP + 287 GDP + 5 tRNA(Tyr) + 5 tRNA(Ala) + 7 tRNA(Arg) + 7 tRNA(Asn) + 3 tRNA(Cys) + 7 tRNA(Gln) + 5 tRNA(Gly) + 5 tRNA(His) + 8 tRNA(Ile) + 15 tRNA(Leu) + 12 tRNA(Lys) + 3 tRNA(Met) + 9 tRNA(Phe) + 6 tRNA(Pro) + 12 tRNA(Ser) + 9 tRNA(Thr) + 2 tRNA(Trp) + 8 tRNA(Val) + 9 tRNA(Asp) + 6 tRNA (Glu) + PAS_chr1-3_0190_peptide  (cytoplasm)

15331. r_PAS_chr1-3_0191_peptide_translation
   2058 H2O + 1029 ATP + 1029 GTP + 11 L-Tyrosyl-tRNA(Tyr) + 35 L-Alanyl-tRNA(Ala) + 17 L-Arginyl-tRNA(Arg) + 22 L-Asparaginyl-tRNA(Asn) + 4 L-Cysteinyl-tRNA(Cys) + 17 L-Glutaminyl-tRNA(Gln) + 38 Glycyl-tRNA(Gly) + 13 L-Histidyl-tRNA(His) + 39 L-Isoleucyl-tRNA(Ile) + 37 L-Leucyl-tRNA(Leu) + 36 L-Lysine-tRNA (Lys) + 11 L-Methionyl-tRNA (Met) + 27 L-Phenylalanyl-tRNA(Phe) + 24 L-Prolyl-tRNA(Pro) + 21 L-Seryl-tRNA(Ser) + 34 L-Threonyl-tRNA(Thr) + 6 L-Tryptophanyl-tRNA(Trp) + 52 L-Valyl-tRNA(Val) + 29 L-Aspartyl-tRNA(Asp) + 41 L-Glutamyl-tRNA(Glu) => 2058 H+ + 2058 Phosphate + 1029 ADP + 1029 GDP + 11 tRNA(Tyr) + 35 tRNA(Ala) + 17 tRNA(Arg) + 22 tRNA(Asn) + 4 tRNA(Cys) + 17 tRNA(Gln) + 38 tRNA(Gly) + 13 tRNA(His) + 39 tRNA(Ile) + 37 tRNA(Leu) + 36 tRNA(Lys) + 11 tRNA(Met) + 27 tRNA(Phe) + 24 tRNA(Pro) + 21 tRNA(Ser) + 34 tRNA(Thr) + 6 tRNA(Trp) + 52 tRNA(Val) + 29 tRNA(Asp) + 41 tRNA (Glu) + PAS_chr1-3_0191_peptide  (cytoplasm)

15332. r_PAS_chr1-3_0194_peptide_translation
   1706 H2O + 853 ATP + 853 GTP + 18 L-Tyrosyl-tRNA(Tyr) + 42 L-Alanyl-tRNA(Ala) + 21 L-Arginyl-tRNA(Arg) + 19 L-Asparaginyl-tRNA(Asn) + 7 L-Cysteinyl-tRNA(Cys) + 11 L-Glutaminyl-tRNA(Gln) + 27 Glycyl-tRNA(Gly) + 6 L-Histidyl-tRNA(His) + 21 L-Isoleucyl-tRNA(Ile) + 42 L-Leucyl-tRNA(Leu) + 23 L-Lysine-tRNA (Lys) + 14 L-Methionyl-tRNA (Met) + 26 L-Phenylalanyl-tRNA(Phe) + 23 L-Prolyl-tRNA(Pro) + 41 L-Seryl-tRNA(Ser) + 25 L-Threonyl-tRNA(Thr) + 11 L-Tryptophanyl-tRNA(Trp) + 29 L-Valyl-tRNA(Val) + 11 L-Aspartyl-tRNA(Asp) + 9 L-Glutamyl-tRNA(Glu) => 1706 H+ + 1706 Phosphate + 853 ADP + 853 GDP + 18 tRNA(Tyr) + 42 tRNA(Ala) + 21 tRNA(Arg) + 19 tRNA(Asn) + 7 tRNA(Cys) + 11 tRNA(Gln) + 27 tRNA(Gly) + 6 tRNA(His) + 21 tRNA(Ile) + 42 tRNA(Leu) + 23 tRNA(Lys) + 14 tRNA(Met) + 26 tRNA(Phe) + 23 tRNA(Pro) + 41 tRNA(Ser) + 25 tRNA(Thr) + 11 tRNA(Trp) + 29 tRNA(Val) + 11 tRNA(Asp) + 9 tRNA (Glu) + PAS_chr1-3_0194_peptide  (cytoplasm)

15333. r_PAS_chr1-3_0195_peptide_translation
   1346 H2O + 673 ATP + 673 GTP + 5 L-Tyrosyl-tRNA(Tyr) + 19 L-Alanyl-tRNA(Ala) + 12 L-Arginyl-tRNA(Arg) + 29 L-Asparaginyl-tRNA(Asn) + L-Cysteinyl-tRNA(Cys) + 11 L-Glutaminyl-tRNA(Gln) + 10 Glycyl-tRNA(Gly) + 6 L-Histidyl-tRNA(His) + 30 L-Isoleucyl-tRNA(Ile) + 36 L-Leucyl-tRNA(Leu) + 23 L-Lysine-tRNA (Lys) + 7 L-Methionyl-tRNA (Met) + 13 L-Phenylalanyl-tRNA(Phe) + 16 L-Prolyl-tRNA(Pro) + 25 L-Seryl-tRNA(Ser) + 18 L-Threonyl-tRNA(Thr) + 2 L-Tryptophanyl-tRNA(Trp) + 24 L-Valyl-tRNA(Val) + 23 L-Aspartyl-tRNA(Asp) + 26 L-Glutamyl-tRNA(Glu) => 1346 H+ + 1346 Phosphate + 673 ADP + 673 GDP + 5 tRNA(Tyr) + 19 tRNA(Ala) + 12 tRNA(Arg) + 29 tRNA(Asn) + tRNA(Cys) + 11 tRNA(Gln) + 10 tRNA(Gly) + 6 tRNA(His) + 30 tRNA(Ile) + 36 tRNA(Leu) + 23 tRNA(Lys) + 7 tRNA(Met) + 13 tRNA(Phe) + 16 tRNA(Pro) + 25 tRNA(Ser) + 18 tRNA(Thr) + 2 tRNA(Trp) + 24 tRNA(Val) + 23 tRNA(Asp) + 26 tRNA (Glu) + PAS_chr1-3_0195_peptide  (cytoplasm)

15334. r_PAS_chr1-3_0206_peptide_translation
   2286 H2O + 1143 ATP + 1143 GTP + 26 L-Tyrosyl-tRNA(Tyr) + 43 L-Alanyl-tRNA(Ala) + 17 L-Arginyl-tRNA(Arg) + 13 L-Asparaginyl-tRNA(Asn) + 14 L-Cysteinyl-tRNA(Cys) + 13 L-Glutaminyl-tRNA(Gln) + 47 Glycyl-tRNA(Gly) + 7 L-Histidyl-tRNA(His) + 51 L-Isoleucyl-tRNA(Ile) + 64 L-Leucyl-tRNA(Leu) + 16 L-Lysine-tRNA (Lys) + 19 L-Methionyl-tRNA (Met) + 30 L-Phenylalanyl-tRNA(Phe) + 23 L-Prolyl-tRNA(Pro) + 68 L-Seryl-tRNA(Ser) + 41 L-Threonyl-tRNA(Thr) + 8 L-Tryptophanyl-tRNA(Trp) + 33 L-Valyl-tRNA(Val) + 17 L-Aspartyl-tRNA(Asp) + 21 L-Glutamyl-tRNA(Glu) => 2286 H+ + 2286 Phosphate + 1143 ADP + 1143 GDP + 26 tRNA(Tyr) + 43 tRNA(Ala) + 17 tRNA(Arg) + 13 tRNA(Asn) + 14 tRNA(Cys) + 13 tRNA(Gln) + 47 tRNA(Gly) + 7 tRNA(His) + 51 tRNA(Ile) + 64 tRNA(Leu) + 16 tRNA(Lys) + 19 tRNA(Met) + 30 tRNA(Phe) + 23 tRNA(Pro) + 68 tRNA(Ser) + 41 tRNA(Thr) + 8 tRNA(Trp) + 33 tRNA(Val) + 17 tRNA(Asp) + 21 tRNA (Glu) + PAS_chr1-3_0206_peptide  (cytoplasm)

15335. r_PAS_chr1-3_0210_peptide_translation
   566 H2O + 283 ATP + 283 GTP + 9 L-Tyrosyl-tRNA(Tyr) + 5 L-Alanyl-tRNA(Ala) + 9 L-Arginyl-tRNA(Arg) + 7 L-Asparaginyl-tRNA(Asn) + L-Cysteinyl-tRNA(Cys) + 5 L-Glutaminyl-tRNA(Gln) + 9 Glycyl-tRNA(Gly) + 3 L-Histidyl-tRNA(His) + 3 L-Isoleucyl-tRNA(Ile) + 7 L-Leucyl-tRNA(Leu) + 12 L-Lysine-tRNA (Lys) + 4 L-Methionyl-tRNA (Met) + 6 L-Phenylalanyl-tRNA(Phe) + 11 L-Prolyl-tRNA(Pro) + 8 L-Seryl-tRNA(Ser) + 10 L-Threonyl-tRNA(Thr) + 5 L-Tryptophanyl-tRNA(Trp) + 11 L-Valyl-tRNA(Val) + 8 L-Aspartyl-tRNA(Asp) + 8 L-Glutamyl-tRNA(Glu) => 566 H+ + 566 Phosphate + 283 ADP + 283 GDP + 9 tRNA(Tyr) + 5 tRNA(Ala) + 9 tRNA(Arg) + 7 tRNA(Asn) + tRNA(Cys) + 5 tRNA(Gln) + 9 tRNA(Gly) + 3 tRNA(His) + 3 tRNA(Ile) + 7 tRNA(Leu) + 12 tRNA(Lys) + 4 tRNA(Met) + 6 tRNA(Phe) + 11 tRNA(Pro) + 8 tRNA(Ser) + 10 tRNA(Thr) + 5 tRNA(Trp) + 11 tRNA(Val) + 8 tRNA(Asp) + 8 tRNA (Glu) + PAS_chr1-3_0210_peptide  (cytoplasm)

15336. r_PAS_chr1-3_0211_peptide_translation
   1506 H2O + 753 ATP + 753 GTP + 8 L-Tyrosyl-tRNA(Tyr) + 28 L-Alanyl-tRNA(Ala) + 16 L-Arginyl-tRNA(Arg) + 16 L-Asparaginyl-tRNA(Asn) + 5 L-Cysteinyl-tRNA(Cys) + 9 L-Glutaminyl-tRNA(Gln) + 31 Glycyl-tRNA(Gly) + 6 L-Histidyl-tRNA(His) + 27 L-Isoleucyl-tRNA(Ile) + 31 L-Leucyl-tRNA(Leu) + 26 L-Lysine-tRNA (Lys) + 18 L-Methionyl-tRNA (Met) + 14 L-Phenylalanyl-tRNA(Phe) + 13 L-Prolyl-tRNA(Pro) + 28 L-Seryl-tRNA(Ser) + 13 L-Threonyl-tRNA(Thr) + 6 L-Tryptophanyl-tRNA(Trp) + 25 L-Valyl-tRNA(Val) + 30 L-Aspartyl-tRNA(Asp) + 26 L-Glutamyl-tRNA(Glu) => 1506 H+ + 1506 Phosphate + 753 ADP + 753 GDP + 8 tRNA(Tyr) + 28 tRNA(Ala) + 16 tRNA(Arg) + 16 tRNA(Asn) + 5 tRNA(Cys) + 9 tRNA(Gln) + 31 tRNA(Gly) + 6 tRNA(His) + 27 tRNA(Ile) + 31 tRNA(Leu) + 26 tRNA(Lys) + 18 tRNA(Met) + 14 tRNA(Phe) + 13 tRNA(Pro) + 28 tRNA(Ser) + 13 tRNA(Thr) + 6 tRNA(Trp) + 25 tRNA(Val) + 30 tRNA(Asp) + 26 tRNA (Glu) + PAS_chr1-3_0211_peptide  (cytoplasm)

15337. r_PAS_chr1-3_0212_peptide_translation
   1962 H2O + 981 ATP + 981 GTP + 19 L-Tyrosyl-tRNA(Tyr) + 28 L-Alanyl-tRNA(Ala) + 21 L-Arginyl-tRNA(Arg) + 18 L-Asparaginyl-tRNA(Asn) + 6 L-Cysteinyl-tRNA(Cys) + 21 L-Glutaminyl-tRNA(Gln) + 22 Glycyl-tRNA(Gly) + 17 L-Histidyl-tRNA(His) + 31 L-Isoleucyl-tRNA(Ile) + 47 L-Leucyl-tRNA(Leu) + 28 L-Lysine-tRNA (Lys) + 14 L-Methionyl-tRNA (Met) + 23 L-Phenylalanyl-tRNA(Phe) + 27 L-Prolyl-tRNA(Pro) + 29 L-Seryl-tRNA(Ser) + 36 L-Threonyl-tRNA(Thr) + 9 L-Tryptophanyl-tRNA(Trp) + 41 L-Valyl-tRNA(Val) + 28 L-Aspartyl-tRNA(Asp) + 25 L-Glutamyl-tRNA(Glu) => 1962 H+ + 1962 Phosphate + 981 ADP + 981 GDP + 19 tRNA(Tyr) + 28 tRNA(Ala) + 21 tRNA(Arg) + 18 tRNA(Asn) + 6 tRNA(Cys) + 21 tRNA(Gln) + 22 tRNA(Gly) + 17 tRNA(His) + 31 tRNA(Ile) + 47 tRNA(Leu) + 28 tRNA(Lys) + 14 tRNA(Met) + 23 tRNA(Phe) + 27 tRNA(Pro) + 29 tRNA(Ser) + 36 tRNA(Thr) + 9 tRNA(Trp) + 41 tRNA(Val) + 28 tRNA(Asp) + 25 tRNA (Glu) + PAS_chr1-3_0212_peptide  (cytoplasm)

15338. r_PAS_chr1-3_0218_peptide_translation
   1466 H2O + 733 ATP + 733 GTP + 17 L-Tyrosyl-tRNA(Tyr) + 19 L-Alanyl-tRNA(Ala) + 17 L-Arginyl-tRNA(Arg) + 17 L-Asparaginyl-tRNA(Asn) + 4 L-Cysteinyl-tRNA(Cys) + 9 L-Glutaminyl-tRNA(Gln) + 15 Glycyl-tRNA(Gly) + 9 L-Histidyl-tRNA(His) + 39 L-Isoleucyl-tRNA(Ile) + 34 L-Leucyl-tRNA(Leu) + 26 L-Lysine-tRNA (Lys) + 10 L-Methionyl-tRNA (Met) + 19 L-Phenylalanyl-tRNA(Phe) + 18 L-Prolyl-tRNA(Pro) + 29 L-Seryl-tRNA(Ser) + 15 L-Threonyl-tRNA(Thr) + 8 L-Tryptophanyl-tRNA(Trp) + 18 L-Valyl-tRNA(Val) + 28 L-Aspartyl-tRNA(Asp) + 15 L-Glutamyl-tRNA(Glu) => 1466 H+ + 1466 Phosphate + 733 ADP + 733 GDP + 17 tRNA(Tyr) + 19 tRNA(Ala) + 17 tRNA(Arg) + 17 tRNA(Asn) + 4 tRNA(Cys) + 9 tRNA(Gln) + 15 tRNA(Gly) + 9 tRNA(His) + 39 tRNA(Ile) + 34 tRNA(Leu) + 26 tRNA(Lys) + 10 tRNA(Met) + 19 tRNA(Phe) + 18 tRNA(Pro) + 29 tRNA(Ser) + 15 tRNA(Thr) + 8 tRNA(Trp) + 18 tRNA(Val) + 28 tRNA(Asp) + 15 tRNA (Glu) + PAS_chr1-3_0218_peptide  (cytoplasm)

15339. r_PAS_chr1-3_0220_peptide_translation
   1562 H2O + 781 ATP + 781 GTP + 22 L-Tyrosyl-tRNA(Tyr) + 22 L-Alanyl-tRNA(Ala) + 14 L-Arginyl-tRNA(Arg) + 25 L-Asparaginyl-tRNA(Asn) + 8 L-Cysteinyl-tRNA(Cys) + 11 L-Glutaminyl-tRNA(Gln) + 19 Glycyl-tRNA(Gly) + 9 L-Histidyl-tRNA(His) + 26 L-Isoleucyl-tRNA(Ile) + 40 L-Leucyl-tRNA(Leu) + 32 L-Lysine-tRNA (Lys) + 10 L-Methionyl-tRNA (Met) + 11 L-Phenylalanyl-tRNA(Phe) + 20 L-Prolyl-tRNA(Pro) + 29 L-Seryl-tRNA(Ser) + 21 L-Threonyl-tRNA(Thr) + L-Tryptophanyl-tRNA(Trp) + 26 L-Valyl-tRNA(Val) + 21 L-Aspartyl-tRNA(Asp) + 23 L-Glutamyl-tRNA(Glu) => 1562 H+ + 1562 Phosphate + 781 ADP + 781 GDP + 22 tRNA(Tyr) + 22 tRNA(Ala) + 14 tRNA(Arg) + 25 tRNA(Asn) + 8 tRNA(Cys) + 11 tRNA(Gln) + 19 tRNA(Gly) + 9 tRNA(His) + 26 tRNA(Ile) + 40 tRNA(Leu) + 32 tRNA(Lys) + 10 tRNA(Met) + 11 tRNA(Phe) + 20 tRNA(Pro) + 29 tRNA(Ser) + 21 tRNA(Thr) + tRNA(Trp) + 26 tRNA(Val) + 21 tRNA(Asp) + 23 tRNA (Glu) + PAS_chr1-3_0220_peptide  (cytoplasm)

15340. r_PAS_chr1-3_0225_peptide_translation
   6930 H2O + 3465 ATP + 3465 GTP + 87 L-Tyrosyl-tRNA(Tyr) + 81 L-Alanyl-tRNA(Ala) + 85 L-Arginyl-tRNA(Arg) + 80 L-Asparaginyl-tRNA(Asn) + 29 L-Cysteinyl-tRNA(Cys) + 65 L-Glutaminyl-tRNA(Gln) + 85 Glycyl-tRNA(Gly) + 39 L-Histidyl-tRNA(His) + 150 L-Isoleucyl-tRNA(Ile) + 203 L-Leucyl-tRNA(Leu) + 77 L-Lysine-tRNA (Lys) + 32 L-Methionyl-tRNA (Met) + 126 L-Phenylalanyl-tRNA(Phe) + 70 L-Prolyl-tRNA(Pro) + 134 L-Seryl-tRNA(Ser) + 94 L-Threonyl-tRNA(Thr) + 36 L-Tryptophanyl-tRNA(Trp) + 104 L-Valyl-tRNA(Val) + 68 L-Aspartyl-tRNA(Asp) + 87 L-Glutamyl-tRNA(Glu) => 6930 H+ + 6930 Phosphate + 3465 ADP + 3465 GDP + 87 tRNA(Tyr) + 81 tRNA(Ala) + 85 tRNA(Arg) + 80 tRNA(Asn) + 29 tRNA(Cys) + 65 tRNA(Gln) + 85 tRNA(Gly) + 39 tRNA(His) + 150 tRNA(Ile) + 203 tRNA(Leu) + 77 tRNA(Lys) + 32 tRNA(Met) + 126 tRNA(Phe) + 70 tRNA(Pro) + 134 tRNA(Ser) + 94 tRNA(Thr) + 36 tRNA(Trp) + 104 tRNA(Val) + 68 tRNA(Asp) + 87 tRNA (Glu) + PAS_chr1-3_0225_peptide  (cytoplasm)

15341. r_PAS_chr1-3_0226_peptide_translation
   2158 H2O + 1079 ATP + 1079 GTP + 27 L-Tyrosyl-tRNA(Tyr) + 47 L-Alanyl-tRNA(Ala) + 7 L-Arginyl-tRNA(Arg) + 26 L-Asparaginyl-tRNA(Asn) + 16 L-Cysteinyl-tRNA(Cys) + 13 L-Glutaminyl-tRNA(Gln) + 43 Glycyl-tRNA(Gly) + L-Histidyl-tRNA(His) + 25 L-Isoleucyl-tRNA(Ile) + 34 L-Leucyl-tRNA(Leu) + 21 L-Lysine-tRNA (Lys) + 14 L-Methionyl-tRNA (Met) + 23 L-Phenylalanyl-tRNA(Phe) + 14 L-Prolyl-tRNA(Pro) + 77 L-Seryl-tRNA(Ser) + 38 L-Threonyl-tRNA(Thr) + 5 L-Tryptophanyl-tRNA(Trp) + 35 L-Valyl-tRNA(Val) + 45 L-Aspartyl-tRNA(Asp) + 28 L-Glutamyl-tRNA(Glu) => 2158 H+ + 2158 Phosphate + 1079 ADP + 1079 GDP + 27 tRNA(Tyr) + 47 tRNA(Ala) + 7 tRNA(Arg) + 26 tRNA(Asn) + 16 tRNA(Cys) + 13 tRNA(Gln) + 43 tRNA(Gly) + tRNA(His) + 25 tRNA(Ile) + 34 tRNA(Leu) + 21 tRNA(Lys) + 14 tRNA(Met) + 23 tRNA(Phe) + 14 tRNA(Pro) + 77 tRNA(Ser) + 38 tRNA(Thr) + 5 tRNA(Trp) + 35 tRNA(Val) + 45 tRNA(Asp) + 28 tRNA (Glu) + PAS_chr1-3_0226_peptide  (cytoplasm)

15342. r_PAS_chr1-3_0235_peptide_translation
   1526 H2O + 763 ATP + 763 GTP + 22 L-Tyrosyl-tRNA(Tyr) + 13 L-Alanyl-tRNA(Ala) + 21 L-Arginyl-tRNA(Arg) + 24 L-Asparaginyl-tRNA(Asn) + 5 L-Cysteinyl-tRNA(Cys) + 11 L-Glutaminyl-tRNA(Gln) + 15 Glycyl-tRNA(Gly) + 9 L-Histidyl-tRNA(His) + 25 L-Isoleucyl-tRNA(Ile) + 41 L-Leucyl-tRNA(Leu) + 19 L-Lysine-tRNA (Lys) + 6 L-Methionyl-tRNA (Met) + 20 L-Phenylalanyl-tRNA(Phe) + 15 L-Prolyl-tRNA(Pro) + 33 L-Seryl-tRNA(Ser) + 28 L-Threonyl-tRNA(Thr) + L-Tryptophanyl-tRNA(Trp) + 28 L-Valyl-tRNA(Val) + 22 L-Aspartyl-tRNA(Asp) + 23 L-Glutamyl-tRNA(Glu) => 1526 H+ + 1526 Phosphate + 763 ADP + 763 GDP + 22 tRNA(Tyr) + 13 tRNA(Ala) + 21 tRNA(Arg) + 24 tRNA(Asn) + 5 tRNA(Cys) + 11 tRNA(Gln) + 15 tRNA(Gly) + 9 tRNA(His) + 25 tRNA(Ile) + 41 tRNA(Leu) + 19 tRNA(Lys) + 6 tRNA(Met) + 20 tRNA(Phe) + 15 tRNA(Pro) + 33 tRNA(Ser) + 28 tRNA(Thr) + tRNA(Trp) + 28 tRNA(Val) + 22 tRNA(Asp) + 23 tRNA (Glu) + PAS_chr1-3_0235_peptide  (cytoplasm)

15343. r_PAS_chr1-3_0238_peptide_translation
   1970 H2O + 985 ATP + 985 GTP + 30 L-Tyrosyl-tRNA(Tyr) + 14 L-Alanyl-tRNA(Ala) + 19 L-Arginyl-tRNA(Arg) + 36 L-Asparaginyl-tRNA(Asn) + 5 L-Cysteinyl-tRNA(Cys) + 19 L-Glutaminyl-tRNA(Gln) + 19 Glycyl-tRNA(Gly) + 12 L-Histidyl-tRNA(His) + 24 L-Isoleucyl-tRNA(Ile) + 62 L-Leucyl-tRNA(Leu) + 40 L-Lysine-tRNA (Lys) + 9 L-Methionyl-tRNA (Met) + 22 L-Phenylalanyl-tRNA(Phe) + 23 L-Prolyl-tRNA(Pro) + 41 L-Seryl-tRNA(Ser) + 37 L-Threonyl-tRNA(Thr) + 7 L-Tryptophanyl-tRNA(Trp) + 25 L-Valyl-tRNA(Val) + 30 L-Aspartyl-tRNA(Asp) + 18 L-Glutamyl-tRNA(Glu) => 1970 H+ + 1970 Phosphate + 985 ADP + 985 GDP + 30 tRNA(Tyr) + 14 tRNA(Ala) + 19 tRNA(Arg) + 36 tRNA(Asn) + 5 tRNA(Cys) + 19 tRNA(Gln) + 19 tRNA(Gly) + 12 tRNA(His) + 24 tRNA(Ile) + 62 tRNA(Leu) + 40 tRNA(Lys) + 9 tRNA(Met) + 22 tRNA(Phe) + 23 tRNA(Pro) + 41 tRNA(Ser) + 37 tRNA(Thr) + 7 tRNA(Trp) + 25 tRNA(Val) + 30 tRNA(Asp) + 18 tRNA (Glu) + PAS_chr1-3_0238_peptide  (cytoplasm)

15344. r_PAS_chr1-3_0239_peptide_translation
   2194 H2O + 1097 ATP + 1097 GTP + 27 L-Tyrosyl-tRNA(Tyr) + 22 L-Alanyl-tRNA(Ala) + 30 L-Arginyl-tRNA(Arg) + 22 L-Asparaginyl-tRNA(Asn) + 11 L-Cysteinyl-tRNA(Cys) + 14 L-Glutaminyl-tRNA(Gln) + 39 Glycyl-tRNA(Gly) + 20 L-Histidyl-tRNA(His) + 39 L-Isoleucyl-tRNA(Ile) + 44 L-Leucyl-tRNA(Leu) + 44 L-Lysine-tRNA (Lys) + 15 L-Methionyl-tRNA (Met) + 17 L-Phenylalanyl-tRNA(Phe) + 24 L-Prolyl-tRNA(Pro) + 32 L-Seryl-tRNA(Ser) + 32 L-Threonyl-tRNA(Thr) + 6 L-Tryptophanyl-tRNA(Trp) + 35 L-Valyl-tRNA(Val) + 29 L-Aspartyl-tRNA(Asp) + 46 L-Glutamyl-tRNA(Glu) => 2194 H+ + 2194 Phosphate + 1097 ADP + 1097 GDP + 27 tRNA(Tyr) + 22 tRNA(Ala) + 30 tRNA(Arg) + 22 tRNA(Asn) + 11 tRNA(Cys) + 14 tRNA(Gln) + 39 tRNA(Gly) + 20 tRNA(His) + 39 tRNA(Ile) + 44 tRNA(Leu) + 44 tRNA(Lys) + 15 tRNA(Met) + 17 tRNA(Phe) + 24 tRNA(Pro) + 32 tRNA(Ser) + 32 tRNA(Thr) + 6 tRNA(Trp) + 35 tRNA(Val) + 29 tRNA(Asp) + 46 tRNA (Glu) + PAS_chr1-3_0239_peptide  (cytoplasm)

15345. r_PAS_chr1-3_0240_peptide_translation
   1062 H2O + 531 ATP + 531 GTP + 19 L-Tyrosyl-tRNA(Tyr) + 7 L-Alanyl-tRNA(Ala) + 11 L-Arginyl-tRNA(Arg) + 17 L-Asparaginyl-tRNA(Asn) + 5 L-Cysteinyl-tRNA(Cys) + 14 L-Glutaminyl-tRNA(Gln) + 9 Glycyl-tRNA(Gly) + 7 L-Histidyl-tRNA(His) + 19 L-Isoleucyl-tRNA(Ile) + 34 L-Leucyl-tRNA(Leu) + 19 L-Lysine-tRNA (Lys) + 7 L-Methionyl-tRNA (Met) + 8 L-Phenylalanyl-tRNA(Phe) + 10 L-Prolyl-tRNA(Pro) + 20 L-Seryl-tRNA(Ser) + 11 L-Threonyl-tRNA(Thr) + 3 L-Tryptophanyl-tRNA(Trp) + 9 L-Valyl-tRNA(Val) + 21 L-Aspartyl-tRNA(Asp) + 15 L-Glutamyl-tRNA(Glu) => 1062 H+ + 1062 Phosphate + 531 ADP + 531 GDP + 19 tRNA(Tyr) + 7 tRNA(Ala) + 11 tRNA(Arg) + 17 tRNA(Asn) + 5 tRNA(Cys) + 14 tRNA(Gln) + 9 tRNA(Gly) + 7 tRNA(His) + 19 tRNA(Ile) + 34 tRNA(Leu) + 19 tRNA(Lys) + 7 tRNA(Met) + 8 tRNA(Phe) + 10 tRNA(Pro) + 20 tRNA(Ser) + 11 tRNA(Thr) + 3 tRNA(Trp) + 9 tRNA(Val) + 21 tRNA(Asp) + 15 tRNA (Glu) + PAS_chr1-3_0240_peptide  (cytoplasm)

15346. r_PAS_chr1-3_0244_peptide_translation
   1950 H2O + 975 ATP + 975 GTP + 18 L-Tyrosyl-tRNA(Tyr) + 31 L-Alanyl-tRNA(Ala) + 30 L-Arginyl-tRNA(Arg) + 16 L-Asparaginyl-tRNA(Asn) + 5 L-Cysteinyl-tRNA(Cys) + 13 L-Glutaminyl-tRNA(Gln) + 38 Glycyl-tRNA(Gly) + 4 L-Histidyl-tRNA(His) + 31 L-Isoleucyl-tRNA(Ile) + 43 L-Leucyl-tRNA(Leu) + 40 L-Lysine-tRNA (Lys) + 14 L-Methionyl-tRNA (Met) + 20 L-Phenylalanyl-tRNA(Phe) + 12 L-Prolyl-tRNA(Pro) + 33 L-Seryl-tRNA(Ser) + 21 L-Threonyl-tRNA(Thr) + 3 L-Tryptophanyl-tRNA(Trp) + 43 L-Valyl-tRNA(Val) + 38 L-Aspartyl-tRNA(Asp) + 34 L-Glutamyl-tRNA(Glu) => 1950 H+ + 1950 Phosphate + 975 ADP + 975 GDP + 18 tRNA(Tyr) + 31 tRNA(Ala) + 30 tRNA(Arg) + 16 tRNA(Asn) + 5 tRNA(Cys) + 13 tRNA(Gln) + 38 tRNA(Gly) + 4 tRNA(His) + 31 tRNA(Ile) + 43 tRNA(Leu) + 40 tRNA(Lys) + 14 tRNA(Met) + 20 tRNA(Phe) + 12 tRNA(Pro) + 33 tRNA(Ser) + 21 tRNA(Thr) + 3 tRNA(Trp) + 43 tRNA(Val) + 38 tRNA(Asp) + 34 tRNA (Glu) + PAS_chr1-3_0244_peptide  (cytoplasm)

15347. r_PAS_chr1-3_0248_peptide_translation
   1006 H2O + 503 ATP + 503 GTP + 6 L-Tyrosyl-tRNA(Tyr) + 15 L-Alanyl-tRNA(Ala) + 7 L-Arginyl-tRNA(Arg) + 5 L-Asparaginyl-tRNA(Asn) + 2 L-Cysteinyl-tRNA(Cys) + 11 L-Glutaminyl-tRNA(Gln) + 19 Glycyl-tRNA(Gly) + 2 L-Histidyl-tRNA(His) + 24 L-Isoleucyl-tRNA(Ile) + 30 L-Leucyl-tRNA(Leu) + 18 L-Lysine-tRNA (Lys) + 2 L-Methionyl-tRNA (Met) + 14 L-Phenylalanyl-tRNA(Phe) + 10 L-Prolyl-tRNA(Pro) + 28 L-Seryl-tRNA(Ser) + 14 L-Threonyl-tRNA(Thr) + 2 L-Tryptophanyl-tRNA(Trp) + 20 L-Valyl-tRNA(Val) + 8 L-Aspartyl-tRNA(Asp) + 14 L-Glutamyl-tRNA(Glu) => 1006 H+ + 1006 Phosphate + 503 ADP + 503 GDP + 6 tRNA(Tyr) + 15 tRNA(Ala) + 7 tRNA(Arg) + 5 tRNA(Asn) + 2 tRNA(Cys) + 11 tRNA(Gln) + 19 tRNA(Gly) + 2 tRNA(His) + 24 tRNA(Ile) + 30 tRNA(Leu) + 18 tRNA(Lys) + 2 tRNA(Met) + 14 tRNA(Phe) + 10 tRNA(Pro) + 28 tRNA(Ser) + 14 tRNA(Thr) + 2 tRNA(Trp) + 20 tRNA(Val) + 8 tRNA(Asp) + 14 tRNA (Glu) + PAS_chr1-3_0248_peptide  (cytoplasm)

15348. r_PAS_chr1-3_0250_peptide_translation
   1426 H2O + 713 ATP + 713 GTP + 17 L-Tyrosyl-tRNA(Tyr) + 30 L-Alanyl-tRNA(Ala) + 28 L-Arginyl-tRNA(Arg) + 10 L-Asparaginyl-tRNA(Asn) + L-Cysteinyl-tRNA(Cys) + 15 L-Glutaminyl-tRNA(Gln) + 30 Glycyl-tRNA(Gly) + 7 L-Histidyl-tRNA(His) + 22 L-Isoleucyl-tRNA(Ile) + 35 L-Leucyl-tRNA(Leu) + 17 L-Lysine-tRNA (Lys) + 7 L-Methionyl-tRNA (Met) + 26 L-Phenylalanyl-tRNA(Phe) + 15 L-Prolyl-tRNA(Pro) + 22 L-Seryl-tRNA(Ser) + 17 L-Threonyl-tRNA(Thr) + L-Tryptophanyl-tRNA(Trp) + 29 L-Valyl-tRNA(Val) + 11 L-Aspartyl-tRNA(Asp) + 16 L-Glutamyl-tRNA(Glu) => 1426 H+ + 1426 Phosphate + 713 ADP + 713 GDP + 17 tRNA(Tyr) + 30 tRNA(Ala) + 28 tRNA(Arg) + 10 tRNA(Asn) + tRNA(Cys) + 15 tRNA(Gln) + 30 tRNA(Gly) + 7 tRNA(His) + 22 tRNA(Ile) + 35 tRNA(Leu) + 17 tRNA(Lys) + 7 tRNA(Met) + 26 tRNA(Phe) + 15 tRNA(Pro) + 22 tRNA(Ser) + 17 tRNA(Thr) + tRNA(Trp) + 29 tRNA(Val) + 11 tRNA(Asp) + 16 tRNA (Glu) + PAS_chr1-3_0250_peptide  (cytoplasm)

15349. r_PAS_chr1-3_0251_peptide_translation
   1622 H2O + 811 ATP + 811 GTP + 20 L-Tyrosyl-tRNA(Tyr) + 24 L-Alanyl-tRNA(Ala) + 22 L-Arginyl-tRNA(Arg) + 15 L-Asparaginyl-tRNA(Asn) + 2 L-Cysteinyl-tRNA(Cys) + 14 L-Glutaminyl-tRNA(Gln) + 28 Glycyl-tRNA(Gly) + 14 L-Histidyl-tRNA(His) + 23 L-Isoleucyl-tRNA(Ile) + 42 L-Leucyl-tRNA(Leu) + 18 L-Lysine-tRNA (Lys) + 9 L-Methionyl-tRNA (Met) + 19 L-Phenylalanyl-tRNA(Phe) + 28 L-Prolyl-tRNA(Pro) + 29 L-Seryl-tRNA(Ser) + 18 L-Threonyl-tRNA(Thr) + 11 L-Tryptophanyl-tRNA(Trp) + 19 L-Valyl-tRNA(Val) + 27 L-Aspartyl-tRNA(Asp) + 23 L-Glutamyl-tRNA(Glu) => 1622 H+ + 1622 Phosphate + 811 ADP + 811 GDP + 20 tRNA(Tyr) + 24 tRNA(Ala) + 22 tRNA(Arg) + 15 tRNA(Asn) + 2 tRNA(Cys) + 14 tRNA(Gln) + 28 tRNA(Gly) + 14 tRNA(His) + 23 tRNA(Ile) + 42 tRNA(Leu) + 18 tRNA(Lys) + 9 tRNA(Met) + 19 tRNA(Phe) + 28 tRNA(Pro) + 29 tRNA(Ser) + 18 tRNA(Thr) + 11 tRNA(Trp) + 19 tRNA(Val) + 27 tRNA(Asp) + 23 tRNA (Glu) + PAS_chr1-3_0251_peptide  (cytoplasm)